SRR9220433.asm1 (Gibbons-Lab/2021_microbiome_course_data): Fructose and mannose metabolism
Organism: an organism or community that the file does not name
8 reactions and 14 genes.
The model file names no subsystems; reactions are grouped by the subsystem or pathway that their identifiers have in BiGG, VMH, KEGG or MetaCyc, so a group may be only a fragment of its pathway.

1. A6PAG
   ATP + D-Galactose -> ADP + D-Galactose 6-phosphate + H+  (cytosol)
   Genes: k141_74_93

2. CD6P
   CTP + D-Fructose 6-phosphate -> CDP + D-Fructose 1,6-bisphosphate + H+  (cytosol)
   Genes: k141_92_47

3. D Fructose 1 phosphate D glyceraldehyde 3 phosphate lyase, EC 4.1.2.13
   D-Fructose 1-phosphate <-> Dihydroxyacetone phosphate + D-Glyceraldehyde  (cytosol)
   Genes: k141_102_228 or k141_34_158 or k141_77_127

4. ID6P
   D-Fructose 6-phosphate + ITP -> D-Fructose 1,6-bisphosphate + H+ + IDP  (cytosol)
   Genes: k141_92_47

5. Mannose 1 phosphate guanylyltransferase, EC 2.7.7.13
   GTP + H+ + D-Mannose 1-phosphate -> GDP-D-mannose + Diphosphate  (cytosol)
   Genes: k141_27_103 or k141_34_201 or k141_34_211 or k141_56_9

6. L-rhamnose transport via proton symport
   H+ [extracellular space] + L-Rhamnose [extracellular space] -> H+ [cytosol] + L-Rhamnose [cytosol]
   Genes: k141_42_196

7. D sorbitol dehydrogenase  D fructose producing, EC 1.1.1.14, 1.1.1.15
   Nicotinamide adenine dinucleotide + D-Sorbitol -> D-Fructose + H+ + Nicotinamide adenine dinucleotide - reduced  (cytosol)
   Genes: k141_102_189 or k141_42_195 or k141_42_197 or k141_62_15

8. UTP:D-fructose-6-phosphate 1-phosphotransferase EC:2.7.1.11
   D-Fructose 6-phosphate + UTP -> D-Fructose 1,6-bisphosphate + H+ + UDP  (cytosol)
   Genes: k141_92_47

Genes: k141_74_93, k141_92_47, k141_102_228, k141_34_158, k141_77_127, k141_27_103, k141_34_201, k141_34_211, k141_56_9, k141_42_196, k141_102_189, k141_42_195, k141_42_197, k141_62_15